sMtb_BiGG_Identifiers (Braden-Griebel/mycogeneexplorer): Arginine and proline metabolism
Organism: Mycobacterium tuberculosis H37Rv
24 reactions and 24 genes.
The model file names no subsystems; reactions are grouped by the subsystem or pathway that their identifiers have in BiGG, VMH, KEGG or MetaCyc, so a group may be only a fragment of its pathway.

1. adenosylmethionine decarboxylase, EC 4.1.1.50
   S-Adenosyl-L-methionine + H+ ⇌ S-Adenosylmethioninamine + CO2  (cytosol)

2. spermidine synthase, EC 2.5.1.16
   S-Adenosylmethioninamine + Putrescine → 5-Mehylthioadenosine + H+ + Spermidine  (cytosol)
   Genes: speE [Rv2601]

3. methylthioadenosine nucleosidase, EC 3.2.2.16, 3.2.2.9
   5-Mehylthioadenosine + H2O ⇌ 5-Methylthio-D-ribose + Adenine  (cytosol)
   Genes: mtn [Rv0091]

4. 5'-methylthioadenosine phosphorylase, EC 2.4.2.28
   5-Mehylthioadenosine + Orthophosphate → S-Methyl-5-thio-D-ribose 1-phosphate + Adenine  (cytosol)
   Genes: Rv0535

5. carbamoyl-phosphate synthase (glutamine-hydrolysing), EC 6.3.5.5
   2 ATP + L-Glutamine + Carbonic acid + H2O → 2 ADP + Carbamoyl phosphate + L-Glutamate + Orthophosphate  (cytosol)
   Genes: carA [Rv1383] and carB [Rv1384]

6. ornithine carbamoyltransferase, EC 2.1.3.3
   Carbamoyl phosphate + L-Ornithine → L-Citrulline + Orthophosphate  (cytosol)
   Genes: argF [Rv1656]

7. argininosuccinate synthase, EC 6.3.4.5
   L-Aspartate + ATP + L-Citrulline → AMP + N-(L-Arginino)succinate + Diphosphate  (cytosol)
   Genes: argG [Rv1658]

8. argininosuccinate lyase, EC 4.3.2.1
   N-(L-Arginino)succinate → L-Arginine + Fumarate  (cytosol)
   Genes: argH [Rv1659]

9. glutamate 5-kinase, EC 2.7.2.11
   ATP + L-Glutamate → ADP + L-Glutamyl 5-phosphate  (cytosol)
   Genes: proB [Rv2439c]

10. glutamate-5-semialdehyde dehydrogenase, EC 1.2.1.41
   L-Glutamyl 5-phosphate + H+ + NADPH → L-Glutamate 5-semialdehyde + NADP+ + Orthophosphate  (cytosol)
   Genes: proA [Rv2427c]

11. L-glutamate 5-semialdehyde dehydratase (spontaneous)
   L-Glutamate 5-semialdehyde ⇌ (S)-1-Pyrroline-5-carboxylate + H2O  (cytosol)

12. proline oxidase (NAD), mitochondrial, EC 1.5.1.2, 1.5.99.8
   (S)-1-Pyrroline-5-carboxylate + H+ + NADH ⇌ NAD+ + L-Proline  (cytosol)
   Genes: proC [Rv0500]

13. pyrroline-5-carboxylate reductase, EC 1.5.1.2
   (S)-1-Pyrroline-5-carboxylate + H+ + NADPH ⇌ NADP+ + L-Proline  (cytosol)
   Genes: proC [Rv0500]

14. Proline dehydrogenase, EC 1.5.-.-, 1.5.99.8
   FAD + L-Proline → (S)-1-Pyrroline-5-carboxylate + FADH2  (cytosol)
   Genes: Rv1188

15. 1-pyrroline-5-carboxylate dehydrogenase, EC 1.2.1.88, 1.5.1.12
   (S)-1-Pyrroline-5-carboxylate + 2 H2O + NAD+ → L-Glutamate + H+ + NADH  (cytosol)
   Genes: rocA [Rv1187]

16. acetylornithine transaminase, EC 2.6.1.11
   N-Acetyl-L-glutamate 5-semialdehyde + L-Glutamate → N-Acetylornithine + 2-Oxoglutarate  (cytosol)
   Genes: argD [Rv1655]

17. ornithine transacetylase, irreversible, mitochondrial, EC 2.3.1.35
   N-Acetylornithine + L-Glutamate ⇌ N-Acetyl-L-glutamate + L-Ornithine  (cytosol)
   Genes: argJ [Rv1653]

18. acetylglutamate kinase, EC 2.7.2.8
   N-Acetyl-L-glutamate + ATP → N-Acetyl-L-glutamate 5-phosphate + ADP  (cytosol)
   Genes: argB [Rv1654]

19. N-acetyl-g-glutamyl-phosphate reductase, EC 1.2.1.38
   N-Acetyl-L-glutamate 5-phosphate + H+ + NADPH → N-Acetyl-L-glutamate 5-semialdehyde + NADP+ + Orthophosphate  (cytosol)
   Genes: argC [Rv1652]

20. N-acetylglutamate synthase, EC 2.3.1.1
   Acetyl-CoA + L-Glutamate ⇌ N-Acetyl-L-glutamate + CoA  (cytosol)
   Genes: argA [Rv2747]

21. Ornithine Decarboxylase, EC 4.1.1.17
   L-Ornithine → CO2 + Putrescine  (cytosol)
   Genes: Rv2531c

22. ornithine transaminase, EC 2.6.1.13
   2-Oxoglutarate + L-Ornithine → L-Glutamate 5-semialdehyde + L-Glutamate  (cytosol)
   Genes: Rv2321c or Rv2322c

23. 4-aminobutyrate transaminase, EC 2.6.1.19
   4-Aminobytanoate + 2-Oxoglutarate ⇌ L-Glutamate + Succinate semialdehyde  (cytosol)
   Genes: gabT [Rv2589]

24. succinate-semialdehyde dehydrogenase (NADP), EC 1.2.1.16, 1.2.1.79
   H2O + NADP+ + Succinate semialdehyde ⇌ H+ + NADPH + Succinate  (cytosol)
   Genes: gabD1 [Rv0234c] or gabD2 [Rv1731]

Genes: Rv2531c, proC, Rv1188, speE, proA, proB, argD, argG, argB, gabT, carA, carB, argJ, Rv2321c, Rv2322c, argF, argC, argH, mtn, argA, gabD1, gabD2, Rv0535, rocA